AGORA 1.03 Pseudomonas monteilii QM: Aminobenzoate degradation
Organism: Pseudomonas monteilii QM
3 reactions and 4 genes.

reaction | equation | compartment | EC | gene rule | PMID
4 hydroxybenzoate carboxy lyase phenol forming | 4-hydroxybenzoate + proton <-> carbon dioxide + Phenol | cytosol | - | g.24403.CDS.1428 | -
4-Nitrophenyl phosphate phosphohydrolase | 4-nitrophenyl phosphate(2-) + Water -> proton + hydrogenphosphate + 4-Hydroxynitrobenzene, p-Nitrophenol | cytosol | - | g.24403.CDS.651 | -
Acylamide aminohydrolase | Benzamide + Water -> benzoate + Ammonium | cytosol | - | g.24403.CDS.3283 or g.24403.CDS.1693 | -